One subsystem of AGORA2 Photobacterium sp SKA34, a genome-scale metabolic model of Photobacterium sp SKA34, version 2.01: 11 reactions and 7 genes.
Reactions are grouped by the subsystem they have in other AGORA2 strains.

1. Cytosine Deaminase, EC 3.5.4.1
   cytosine + H2O + H+ => Ammonium + uracil  (cytoplasm)
   Genes: Photobacterium_sp_SKA34__.RAST.CDS.4232

2. Pyrimidine-Nucleoside Phosphorylase (Uracil), EC 2.4.2.2, 2.4.2.3
   phosphate + Uridine <=> alpha-D-Ribose 1-phosphate + uracil  (cytoplasm)
   Genes: Photobacterium_sp_SKA34__.RAST.CDS.1888

3. 5-Methylcytosine aminohydrolase, EC 3.5.4.1
   5-Methylcytosine + H2O + H+ => Ammonium + Thymine  (cytoplasm)
   Genes: Photobacterium_sp_SKA34__.RAST.CDS.4232

4. Thymidine Phosphorylase, EC 2.4.2.2, 2.4.2.4
   phosphate + Thymidine <=> 2-Deoxy-D-ribose 1-phosphate + Thymine  (cytoplasm)
   Genes: Photobacterium_sp_SKA34__.RAST.CDS.1467

5. 5-Nucleotidase (dUMP), EC 3.1.3.5, 3.1.3.89
   dUMP + H2O => Deoxyuridine + phosphate  (cytoplasm)
   Genes: Photobacterium_sp_SKA34__.RAST.CDS.817 or Photobacterium_sp_SKA34__.RAST.CDS.4339 or Photobacterium_sp_SKA34__.RAST.CDS.554

6. 5-Nucleotidase (UMP), EC 3.1.3.5
   H2O + UMP => phosphate + Uridine  (cytoplasm)
   Genes: Photobacterium_sp_SKA34__.RAST.CDS.4339 or Photobacterium_sp_SKA34__.RAST.CDS.817

7. 5-Nucleotidase (dCMP), EC 3.1.3.5, 3.1.3.89
   dCMP + H2O => Deoxycytidine + phosphate  (cytoplasm)
   Genes: Photobacterium_sp_SKA34__.RAST.CDS.4339 or Photobacterium_sp_SKA34__.RAST.CDS.817

8. Deoxycytidine Deaminase, EC 3.5.4.5
   Deoxycytidine + H2O + H+ => Deoxyuridine + Ammonium  (cytoplasm)
   Genes: Photobacterium_sp_SKA34__.RAST.CDS.2277

9. 5-Nucleotidase (CMP), EC 3.1.3.5, 3.1.3.91
   CMP + H2O => Cytidine + phosphate  (cytoplasm)
   Genes: Photobacterium_sp_SKA34__.RAST.CDS.817 or Photobacterium_sp_SKA34__.RAST.CDS.4339

10. Cytidine Deaminase, EC 3.5.4.5
   Cytidine + H2O + H+ => Ammonium + Uridine  (cytoplasm)
   Genes: Photobacterium_sp_SKA34__.RAST.CDS.2277

11. 5-Nucleotidase (dTMP), EC 3.1.3.35, 3.1.3.5, 3.1.3.89
   dTMP + H2O => phosphate + Thymidine  (cytoplasm)
   Genes: Photobacterium_sp_SKA34__.RAST.CDS.817 or Photobacterium_sp_SKA34__.RAST.CDS.4339

Genes: Photobacterium_sp_SKA34__.RAST.CDS.4232, Photobacterium_sp_SKA34__.RAST.CDS.2277, Photobacterium_sp_SKA34__.RAST.CDS.817, Photobacterium_sp_SKA34__.RAST.CDS.4339, Photobacterium_sp_SKA34__.RAST.CDS.554, Photobacterium_sp_SKA34__.RAST.CDS.1888, Photobacterium_sp_SKA34__.RAST.CDS.1467

Subsystem: Pyrimidine catabolism